SGB_010 (petemeng/metagenomics-best-practices): pyrimidine ribonucleosides degradation
Organism: an organism or community that the file does not name
5 reactions and 2 genes.

1. Uridine:phosphate alpha-D-ribosyltransferase (rxn01366_c0), EC 2.4.2.2, 2.4.2.4
   Phosphate + Uridine <=> Uracil + Ribose 1-phosphate  (cytosol)
   Genes: SGB_010__k141_4887_75
   KEGG R01876; MetaNetX MNXR103377

2. deoxyuridine:orthophosphate 2-deoxy-D-ribosyltransferase (rxn01799_c0), EC 2.4.2.2, 2.4.2.4
   Phosphate + Deoxyuridine <=> Uracil + deoxyribose-1-phosphate  (cytosol)
   Genes: SGB_010__k141_11381_2 or SGB_010__k141_4887_75
   KEGG R02484; MetaNetX MNXR97818

3. Cytidine:orthophosphate alpha-D-ribosyltransferase (rxn01648_c0), EC 2.4.2.2, 2.4.2.4
   Phosphate + Cytidine <=> Cytosine + Ribose 1-phosphate  (cytosol)
   Genes: SGB_010__k141_4887_75
   KEGG R02296; MetaNetX MNXR103376

4. 5-fluorouridine:phosphate alpha-D-ribosyltransferase (rxn11757_c0), EC 2.4.2.2, 2.4.2.3
   Ribose 1-phosphate + 5-FU <=> Phosphate + 5-Fluorouridine  (cytosol)
   KEGG R08229; MetaNetX MNXR111790

5. Pyrimidine-nucleoside:orthophosphate alpha-D-ribosyltransferase (rxn01650_c0), EC 2.4.2.2, 2.4.2.4
   Phosphate + N-D-Ribosylpyrimidine => H+ + Ribose 1-phosphate + Pyrimidine  (cytosol)
   Genes: SGB_010__k141_4887_75
   KEGG R02298; MetaNetX MNXR107431